# Valine, leucine and isoleucine biosynthesis - Pseudomonas putida ND6
KEGG pathway ppi00290
Organism: Pseudomonas putida ND6 (Prokaryotes > Bacteria > other Gammaproteobacteria > Pseudomonas)
Projected from a reference pathway through KEGG orthologs, so not all of it need apply to this organism.
Class: Metabolism > Amino acid metabolism

Valine/isoleucine biosynthesis, pyruvate => valine / 2-oxobutanoate => isoleucine (module M00019, complete in this genome):
(1) Pyruvate => (S)-2-Acetolactate. (S)-2-Acetolactate + CO2 <=> 2 Pyruvate (R00226, EC 2.2.1.6). Catalysed by acetolactate synthase I/II/III large subunit: YSA_02867, YSA_03312, YSA_07391, YSA_08062, YSA_11118; acetolactate synthase I/III small subunit: YSA_03309.
(2) (S)-2-Acetolactate <=> 3-Hydroxy-3-methyl-2-oxobutanoic acid (R05071, EC 1.1.1.86). Catalysed by ketol-acid reductoisomerase: YSA_03307.
(3) 3-Hydroxy-3-methyl-2-oxobutanoic acid <=> (R)-2,3-Dihydroxy-3-methylbutanoate. (R)-2,3-Dihydroxy-3-methylbutanoate + NADP+ <=> 3-Hydroxy-3-methyl-2-oxobutanoic acid + NADPH + H+ (R04440, EC 1.1.1.86). Catalysed by ketol-acid reductoisomerase: YSA_03307.
Alternative to steps 2-3: (S)-2-Acetolactate => (R)-2,3-Dihydroxy-3-methylbutanoate. (R)-2,3-Dihydroxy-3-methylbutanoate + NADP+ <=> (S)-2-Acetolactate + NADPH + H+ (R04439, EC 1.1.1.86). Catalysed by ketol-acid reductoisomerase: YSA_03307.
(4) (R)-2,3-Dihydroxy-3-methylbutanoate => 3-Methyl-2-oxobutanoic acid. (R)-2,3-Dihydroxy-3-methylbutanoate <=> 3-Methyl-2-oxobutanoic acid + H2O (R04441, EC 4.2.1.9). Catalysed by dihydroxy-acid dehydratase: YSA_04388.
(5) 3-Methyl-2-oxobutanoic acid => L-Valine. L-Valine + 2-Oxoglutarate <=> 3-Methyl-2-oxobutanoic acid + L-Glutamate (R01214, EC 2.6.1.42). Catalysed by branched-chain amino acid aminotransferase: YSA_00014.
(6) New starting compound: 2-Oxobutanoate => (S)-2-Aceto-2-hydroxybutanoate. Pyruvate + 2-Oxobutanoate <=> (S)-2-Aceto-2-hydroxybutanoate + CO2 (R08648, EC 2.2.1.6). Catalysed by acetolactate synthase I/II/III large subunit: YSA_02867, YSA_03312, YSA_07391, YSA_08062, YSA_11118; acetolactate synthase I/III small subunit: YSA_03309.
(7) (S)-2-Aceto-2-hydroxybutanoate <=> (R)-3-Hydroxy-3-methyl-2-oxopentanoate (R05069, EC 1.1.1.86). Catalysed by ketol-acid reductoisomerase: YSA_03307.
(8) (R)-3-Hydroxy-3-methyl-2-oxopentanoate <=> (R)-2,3-Dihydroxy-3-methylpentanoate. (R)-2,3-Dihydroxy-3-methylpentanoate + NADP+ <=> (R)-3-Hydroxy-3-methyl-2-oxopentanoate + NADPH + H+ (R05068, EC 1.1.1.86). Catalysed by ketol-acid reductoisomerase: YSA_03307.
(9) (R)-2,3-Dihydroxy-3-methylpentanoate => (S)-3-Methyl-2-oxopentanoic acid. (R)-2,3-Dihydroxy-3-methylpentanoate <=> (S)-3-Methyl-2-oxopentanoic acid + H2O (R05070, EC 4.2.1.9). Catalysed by dihydroxy-acid dehydratase: YSA_04388.
(10) (S)-3-Methyl-2-oxopentanoic acid => L-Isoleucine. L-Isoleucine + 2-Oxoglutarate <=> (S)-3-Methyl-2-oxopentanoic acid + L-Glutamate (R02199, EC 2.6.1.42). Catalysed by branched-chain amino acid aminotransferase: YSA_00014.

Leucine biosynthesis, 2-oxoisovalerate => 2-oxoisocaproate (module M00432, complete in this genome):
(1) 3-Methyl-2-oxobutanoic acid + Acetyl-CoA => alpha-Isopropylmalate. alpha-Isopropylmalate + CoA <=> Acetyl-CoA + 3-Methyl-2-oxobutanoic acid + H2O (R01213, EC 2.3.3.13). Catalysed by 2-isopropylmalate synthase: YSA_07132.
(2) alpha-Isopropylmalate <=> (2R,3S)-3-Isopropylmalate. alpha-Isopropylmalate <=> 2-Isopropylmaleate + H2O (R03968, EC 4.2.1.33). Catalysed by 3-isopropylmalate/(R)-2-methylmalate dehydratase large subunit: YSA_01854; 3-isopropylmalate/(R)-2-methylmalate dehydratase small subunit: YSA_01853. Then: (2R,3S)-3-Isopropylmalate <=> 2-Isopropylmaleate + H2O (R04001, EC 4.2.1.33). Catalysed by 3-isopropylmalate/(R)-2-methylmalate dehydratase large subunit: YSA_01854; 3-isopropylmalate/(R)-2-methylmalate dehydratase small subunit: YSA_01853.
(3) (2R,3S)-3-Isopropylmalate => 4-Methyl-2-oxopentanoate. (2R,3S)-3-Isopropylmalate + NAD+ <=> (2S)-2-Isopropyl-3-oxosuccinate + NADH + H+ (R04426, EC 1.1.1.85). Catalysed by 3-isopropylmalate dehydrogenase: YSA_01850. Then: 4-Methyl-2-oxopentanoate + CO2 <=> (2S)-2-Isopropyl-3-oxosuccinate (R01652). Non-enzymatic.

Isoleucine biosynthesis, pyruvate => 2-oxobutanoate (module M00535, partly present):
(1) Pyruvate => (R)-2-Methylmalate. Reaction R07399. No gene is listed for this step.
(2) (R)-2-Methylmalate => 2-Methylmaleate. (R)-2-Methylmalate <=> 2-Methylmaleate + H2O (R03896, EC 4.2.1.35). Catalysed by 3-isopropylmalate/(R)-2-methylmalate dehydratase large subunit: YSA_01854; 3-isopropylmalate/(R)-2-methylmalate dehydratase small subunit: YSA_01853.
(3) 2-Methylmaleate => D-erythro-3-Methylmalate. 2-Methylmaleate + H2O <=> D-erythro-3-Methylmalate (R03898, EC 4.2.1.35). Catalysed by 3-isopropylmalate/(R)-2-methylmalate dehydratase large subunit: YSA_01854; 3-isopropylmalate/(R)-2-methylmalate dehydratase small subunit: YSA_01853.
(4) D-erythro-3-Methylmalate => 2-Oxobutanoate. 2-Oxobutanoate + CO2 + NADH + H+ <=> D-erythro-3-Methylmalate + NAD+ (R00994, EC 1.1.1.85). Catalysed by 3-isopropylmalate dehydrogenase: YSA_01850.

Further reactions:
L-Threonine => 2-Oxobutanoate. L-Threonine <=> 2-Oxobutanoate + Ammonia (R00996, EC 4.3.1.19). Catalysed by threonine dehydratase: YSA_00602, YSA_04426, YSA_10699, YSA_11276; L-serine/L-threonine ammonia-lyase: YSA_10083.
3-Methyl-2-oxobutanoic acid <=> L-Valine. L-Valine + Pyruvate <=> 3-Methyl-2-oxobutanoic acid + L-Alanine (R01215, EC 2.6.1.66). Catalysed by alanine-synthesizing transaminase: YSA_02012.
3-Methyl-2-oxobutanoic acid => L-Valine. L-Valine + H2O + NAD+ <=> 3-Methyl-2-oxobutanoic acid + Ammonia + NADH + H+ (R01434, EC 1.4.1.9). Catalysed by leucine dehydrogenase: YSA_03174.
(S)-3-Methyl-2-oxopentanoic acid => L-Isoleucine. L-Isoleucine + NAD+ + H2O <=> (S)-3-Methyl-2-oxopentanoic acid + Ammonia + NADH + H+ (R02196, EC 1.4.1.9). Catalysed by leucine dehydrogenase: YSA_03174.
L-Leucine <=> 4-Methyl-2-oxopentanoate. L-Leucine + H2O + NAD+ <=> 4-Methyl-2-oxopentanoate + Ammonia + NADH + H+ (R01088, EC 1.4.1.9). Catalysed by leucine dehydrogenase: YSA_03174.
L-Leucine <=> 4-Methyl-2-oxopentanoate. L-Leucine + 2-Oxoglutarate <=> 4-Methyl-2-oxopentanoate + L-Glutamate (R01090, EC 2.6.1.42). Catalysed by branched-chain amino acid aminotransferase: YSA_00014.

Modules complete in this genome:
Valine/isoleucine biosynthesis, pyruvate => valine / 2-oxobutanoate => isoleucine (M00019)
Isoleucine biosynthesis, threonine => 2-oxobutanoate => isoleucine (M00570)
Leucine biosynthesis, 2-oxoisovalerate => 2-oxoisocaproate (M00432)
